A KEGG organism pathway
Organism: Legionella pneumophila subsp. pneumophila Lorraine (serogroup 1) (Prokaryotes > Bacteria > other Gammaproteobacteria > Legionella)
Derived from the reference map by orthology, which does not show that the pathway is active here.

[Reaction sequence 1]
1. L-Glutamate => gamma-L-Glutamyl-L-cysteine. ATP + L-Glutamate + L-Cysteine <=> ADP + Orthophosphate + gamma-L-Glutamyl-L-cysteine (R00894, EC 6.3.2.2). Catalysed by glutamate---cysteine ligase: gshA (LPO_1913); glutamate---cysteine ligase / carboxylate-amine ligase: LPO_3006, LPO_0691.
2. gamma-L-Glutamyl-L-cysteine => Glutathione. ATP + gamma-L-Glutamyl-L-cysteine + Glycine <=> ADP + Orthophosphate + Glutathione (R00497, EC 6.3.2.3). Catalysed by glutathione synthase: gshB (LPO_1912).

[Further reactions]
* NADPH + Glutathione disulfide => NADP+ + Glutathione. 2 Glutathione + NADP+ <=> Glutathione disulfide + NADPH + H+ (R00115, EC 1.8.1.7). Catalysed by glutathione reductase (NADPH): gor (LPO_0650).
* Glutathione => Cys-Gly + L-Glutamate. Glutathione + H2O <=> Cys-Gly + L-Glutamate (R00494, EC 3.4.19.13). Catalysed by gamma-glutamyltranspeptidase / glutathione hydrolase: LPO_0622.
* Cys-Gly => Glycine + L-Cysteine. Cys-Gly + H2O <=> L-Cysteine + Glycine (R00899, EC 3.4.11.1, 3.4.11.2). Catalysed by leucyl aminopeptidase: pepA (LPO_2908), pepA (LPO_2912); aminopeptidase N: pepN (LPO_1506), pepN (LPO_3101).
* Glutathione + L-Amino acid => (5-L-Glutamyl)-L-amino acid + Cys-Gly. Glutathione + L-Amino acid <=> Cys-Gly + (5-L-Glutamyl)-L-amino acid (R01262, EC 2.3.2.2). Catalysed by gamma-glutamyltranspeptidase / glutathione hydrolase: LPO_0622.
* RX + Glutathione => R-S-Glutathione. RX + Glutathione <=> Halide + R-S-Glutathione (R03522, EC 2.5.1.18). Catalysed by glutathione S-transferase: gst (LPO_1978).
* R-S-Glutathione => R-S-Cysteinylglycine + L-Glutamate. R-S-Glutathione + H2O <=> R-S-Cysteinylglycine + L-Glutamate (R03916, EC 2.3.2.2). Catalysed by gamma-glutamyltranspeptidase / glutathione hydrolase: LPO_0622.
* R-S-Cysteinylglycine => S-Substituted L-cysteine + Glycine. R-S-Cysteinylglycine + H2O <=> S-Substituted L-cysteine + Glycine (R04951, EC 3.4.11.1, 3.4.11.2). Catalysed by leucyl aminopeptidase: pepA; aminopeptidase N: pepN.
* NADP+ => NADPH. Isocitrate + NADP+ <=> 2-Oxoglutarate + CO2 + NADPH + H+ (R00267, EC 1.1.1.42). Catalysed by isocitrate dehydrogenase: icd (LPO_0895).
* NADP+ => NADPH. beta-D-Glucose 6-phosphate + NADP+ <=> D-Glucono-1,5-lactone 6-phosphate + NADPH + H+ (R02736, EC 1.1.1.363, 1.1.1.49). Catalysed by glucose-6-phosphate 1-dehydrogenase: zwf (LPO_0476).

The pathway described above: Glutathione metabolism - Legionella pneumophila subsp. pneumophila Lorraine (serogroup 1)
KEGG pathway lpo00480
Class: Metabolism > Metabolism of other amino acids

[Modules complete in this genome]
* Glutathione biosynthesis, glutamate => glutathione (M00118)
